One subsystem of GCA_000018045.1 (dienerlab/2026_strain_course), a genome-scale metabolic model of an organism or community that the file does not name: 4 reactions and 5 genes.

1. L-Glutamate:ammonia ligase (ADP-forming), EC 6.3.1.2
   NH3 + ATP + L-Glutamate => Phosphate + H+ + ADP + L-Glutamine  (cytosol)
   Genes: CP000822_1_2612
   KEGG R00253; MetaNetX MNXR100024

2. L-Aspartate ammonia-lyase, EC 4.3.1.1
   L-Aspartate => NH3 + Fumarate  (cytosol)
   Genes: CP000822_1_635 or CP000822_1_1350 or CP000822_1_1492 or CP000822_1_3078
   KEGG R00490; MetaNetX MNXR96099

3. glutamine synthetase, putative, EC 6.3.1.2
   NH3 + ATP + Undecaprenyl-diphospho-N-acetylmuramoyl-(N-acetylglucosamine)-L-alanyl-D-glutamyl-L-lysyl-D-alanyl-D-alanine => Phosphate + H+ + ADP + Undecaprenyl-diphospho-N-acetylmuramoyl-(N-acetylglucosamine)-L-alanyl-D-glutaminyl-L-lysyl-D-alanyl-D-alanine  (cytosol)
   Genes: CP000822_1_2612

4. glutamine synthetase, putative, EC 6.3.1.2
   NH3 + ATP + Undecaprenyl-diphospho-N-acetylmuramoyl--N-acetylglucosamine-L-ala-D-glu-meso-2-6-diaminopimeloyl-D-ala-D-ala => Phosphate + H+ + ADP + Undecaprenyl-diphospho-N-acetylmuramoyl-(N-acetylglucosamine)-L-alanyl-D-glutaminyl-meso-2,6-diaminopimeloyl-D-alanyl-D-alanine  (cytosol)
   Genes: CP000822_1_2612

Subsystem: L-aspartate degradation III (anaerobic)